L_lactis_3A (DriesClose/Validation-PaRMMoSaHN): oleate biosynthesis III (cyanobacteria)
Organism: an organism or community that the file does not name
17 reactions and 1 gene.

reaction | equation | compartment | EC | gene rule | PMID
Acyl-CoA:2-acyl-sn-glycerol-3-phosphate O-acyltransferase | Acyl-CoA + 2-Acyl-sn-glycerol 3-phosphate -> H+ + CoA + 1,2-diacyl-sn-glycerol 3-phosphate | cytosol | 2.3.1.51 | EABAIN_00450 | -
1-tetradecanoyl-sn-glycerol 3-phosphate O-acyltransferase (n-C12:0) | H+ + Dodecanoyl-ACP + 1-dodecanoyl-sn-glycerol 3-phosphate -> ACP + 1,2-didodecanoyl-sn-glycerol 3-phosphate | cytosol | 2.3.1.51 | EABAIN_00450 | -
1-tetradecanoyl-sn-glycerol 3-phosphate O-acyltransferase (n-C14:0) | H+ + Myristoyl-ACP + 1-tetradecanoyl-sn-glycerol 3-phosphate <-> ACP + 1,2-ditetradecanoyl-sn-glycerol 3-phosphate | cytosol | 2.3.1.51 | EABAIN_00450 | -
1-tetradec-7-enoyl-sn-glycerol 3-phosphate O-acyltransferase (n-C14:1) | Tetradecenoyl-ACP + 1-tetradec-7-enoyl-sn-glycerol 3-phosphate -> ACP + 1,2-ditetradec-7-enoyl-sn-glycerol 3-phosphate | cytosol | 2.3.1.51 | EABAIN_00450 | -
1-hexadecanoyl-sn-glycerol 3-phosphate O-acyltransferase (n-C16:0) | Palmitoyl-ACP + 1-hexadecanoyl-sn-glycerol 3-phosphate -> ACP + 1,2-dihexadecanoyl-sn-glycerol 3-phosphate | cytosol | 2.3.1.51 | EABAIN_00450 | -
1-hexadec-7-enoyl-sn-glycerol 3-phosphate O-acyltransferase (n-C16:1) | Hexadecenoyl-ACP + 1-hexadec-9-enoyl-sn-glycerol 3-phosphate -> ACP + 1,2-dihexadec-9-enoyl-sn-glycerol 3-phosphate | cytosol | 2.3.1.51 | EABAIN_00450 | -
1-octadecanoyl-sn-glycerol 3-phosphate O-acyltransferase (n-C18:0) | H+ + Octadecanoyl-ACP + 1-octadecanoyl-sn-glycerol 3-phosphate -> ACP + 1,2-dioctadecanoyl-sn-glycerol 3-phosphate | cytosol | 2.3.1.51 | EABAIN_00450 | -
1-octadec-7-enoyl-sn-glycerol 3-phosphate O-acyltransferase (n-C18:1) | Octadecenoyl-ACP + 1-octadec-11-enoyl-sn-glycerol 3-phosphate -> ACP + 1,2-dioctadec-11-enoyl-sn-glycerol 3-phosphate | cytosol | 2.3.1.51 | EABAIN_00450 | -
palmitoyl-1-acylglycerol-3-phosphate O-acyltransferase | Palmitoyl-CoA + 1-hexadecanoyl-sn-glycerol 3-phosphate -> CoA + 1,2-dihexadecanoyl-sn-glycerol 3-phosphate | cytosol | 2.3.1.51 | EABAIN_00450 | -
myristoyl-1-acylglycerol-3-phosphate O-acyltransferase | H+ + Myristoyl-CoA + 1-tetradecanoyl-sn-glycerol 3-phosphate -> CoA + 1,2-ditetradecanoyl-sn-glycerol 3-phosphate | cytosol | 2.3.1.51 | EABAIN_00450 | -
stearoyl-1-acylglycerol-3-phosphate O-acyltransferase | H+ + strcoa + 1-octadecanoyl-sn-glycerol 3-phosphate -> CoA + 1,2-dioctadecanoyl-sn-glycerol 3-phosphate | cytosol | 2.3.1.51 | EABAIN_00450 | -
isoheptadecanoyl-1-acylglycerol-3-phosphate O-acyltransferase | fa11coa + 1-isoheptadecanoyl-sn-glycerol 3-phosphate -> H+ + CoA + 1,2-diisoheptadecanoyl-sn-glycerol 3-phosphate | cytosol | 2.3.1.51 | EABAIN_00450 | -
anteisoheptadecanoyl-1-acylglycerol-3-phosphate O-acyltransferase | fa12coa + 1-anteisoheptadecanoyl-sn-glycerol 3-phosphate -> H+ + CoA + 1,2-dianteisoheptadecanoyl-sn-glycerol 3-phosphate | cytosol | 2.3.1.51 | EABAIN_00450 | -
isotetradecanoyl-1-acylglycerol-3-phosphate O-acyltransferase | fa1coa + 1-isotetradecanoyl-sn-glycerol 3-phosphate -> H+ + CoA + 1,2-diisotetradecanoyl-sn-glycerol 3-phosphate | cytosol | 2.3.1.51 | EABAIN_00450 | -
isopentadecanoyl-1-acylglycerol-3-phosphate O-acyltransferase | fa3coa + 1-isopentadecanoyl-sn-glycerol 3-phosphate -> H+ + CoA + 1,2-diisopentadecanoyl-sn-glycerol 3-phosphate | cytosol | 2.3.1.51 | EABAIN_00450 | -
anteisopentadecanoyl-1-acylglycerol-3-phosphate O-acyltransferase | fa4coa + 1-anteisopentadecanoyl-sn-glycerol 3-phosphate -> H+ + CoA + 1,2-dianteisopentadecanoyl-sn-glycerol 3-phosphate | cytosol | 2.3.1.51 | EABAIN_00450 | -
isohexadecanoyl-1-acylglycerol-3-phosphate O-acyltransferase | fa6coa + 1-isohexadecanoyl-sn-glycerol 3-phosphate -> H+ + CoA + 1,2-diisohexadecanoyl-sn-glycerol 3-phosphate | cytosol | 2.3.1.51 | EABAIN_00450 | -